Microbial metabolism in diverse environments - Ruminiclostridium papyrosolvens
KEGG pathway rpay01120
Organism: Ruminiclostridium papyrosolvens (Prokaryotes > Bacteria > Clostridia > Ruminiclostridium)
Genes are placed on KEGG's reference pathway by orthology. The organism may not use every step.
Class: Pathway map

Pentose phosphate pathway, non-oxidative phase, fructose-6P => ribose-5P (module M00007, complete in this genome)
1. D-Fructose 6-phosphate + D-Glyceraldehyde 3-phosphate <=> D-Erythrose 4-phosphate + D-Xylulose 5-phosphate (R01067, EC 2.2.1.1). Catalysed by transketolase: P0092_11705, P0092_11710, tkt (P0092_21540).
2. D-Erythrose 4-phosphate + D-Fructose 6-phosphate <=> Sedoheptulose 7-phosphate + D-Glyceraldehyde 3-phosphate. Sedoheptulose 7-phosphate + D-Glyceraldehyde 3-phosphate <=> D-Erythrose 4-phosphate + D-Fructose 6-phosphate (R08575, EC 2.2.1.2). Catalysed by transaldolase: P0092_15935.
3. Sedoheptulose 7-phosphate + D-Glyceraldehyde 3-phosphate <=> D-Ribose 5-phosphate + D-Xylulose 5-phosphate (R01641, EC 2.2.1.1). Catalysed by transketolase: P0092_11705, P0092_11710, tkt.
4. D-Xylulose 5-phosphate <=> D-Ribulose 5-phosphate. D-Ribulose 5-phosphate <=> D-Xylulose 5-phosphate (R01529, EC 5.1.3.1). Catalysed by ribulose-phosphate 3-epimerase: rpe (P0092_10710).
5. D-Ribulose 5-phosphate <=> D-Ribose 5-phosphate. D-Ribose 5-phosphate <=> D-Ribulose 5-phosphate (R01056, EC 5.3.1.6). Catalysed by ribose 5-phosphate isomerase B: rpiB (P0092_01480), rpiB (P0092_11340).

Phosphate acetyltransferase-acetate kinase pathway, acetyl-CoA => acetate (module M00579, complete in this genome)
1. Acetyl-CoA <=> Acetyl phosphate. Acetyl-CoA + Orthophosphate <=> CoA + Acetyl phosphate (R00230, EC 2.3.1.8). Catalysed by phosphate acetyltransferase: P0092_03270, pta (P0092_14260).
2. Acetyl phosphate <=> Acetate. ATP + Acetate <=> ADP + Acetyl phosphate (R00315, EC 2.7.2.1). Catalysed by acetate kinase: P0092_14255.

Reductive pentose phosphate cycle (Calvin cycle) (module M00165, partly present)
1. CO2 + D-Ribulose 1,5-bisphosphate <=> 3-Phospho-D-glycerate. Reaction R00024. No gene is listed for this step.
2. 3-Phospho-D-glycerate <=> 3-Phospho-D-glyceroyl phosphate. ATP + 3-Phospho-D-glycerate <=> ADP + 3-Phospho-D-glyceroyl phosphate (R01512, EC 2.7.2.3). Catalysed by phosphoglycerate kinase: tpiA (P0092_15340).
3. 3-Phospho-D-glyceroyl phosphate <=> D-Glyceraldehyde 3-phosphate. D-Glyceraldehyde 3-phosphate + Orthophosphate + NAD+ <=> 3-Phospho-D-glyceroyl phosphate + NADH + H+ (R01061, EC 1.2.1.12, 1.2.1.59). Catalysed by glyceraldehyde 3-phosphate dehydrogenase (phosphorylating): gap (P0092_15440); glyceraldehyde-3-phosphate dehydrogenase (NAD(P)+) (phosphorylating): gap (P0092_00620). Alternatively: D-Glyceraldehyde 3-phosphate + Orthophosphate + NADP+ <=> 3-Phospho-D-glyceroyl phosphate + NADPH + H+ (R01063, EC 1.2.1.59). Catalysed by glyceraldehyde-3-phosphate dehydrogenase (NAD(P)+) (phosphorylating): gap.
4. D-Glyceraldehyde 3-phosphate <=> Glycerone phosphate (R01015, EC 5.3.1.1). Catalysed by triosephosphate isomerase (TIM): tpiA.
5. D-Glyceraldehyde 3-phosphate + Glycerone phosphate <=> D-Fructose 1,6-bisphosphate. D-Fructose 1,6-bisphosphate <=> Glycerone phosphate + D-Glyceraldehyde 3-phosphate (R01068, EC 4.1.2.13). Catalysed by fructose-bisphosphate aldolase, class II: fba (P0092_15035).
6. D-Fructose 1,6-bisphosphate <=> D-Fructose 6-phosphate. Reaction R00762. No gene is listed for this step.
7. D-Fructose 6-phosphate + D-Glyceraldehyde 3-phosphate <=> D-Erythrose 4-phosphate + D-Xylulose 5-phosphate. Reaction R01067 (P0092_11705, P0092_11710, tkt), as in step 1 of module M00007.
8. D-Erythrose 4-phosphate + Glycerone phosphate <=> Sedoheptulose 1,7-bisphosphate. Sedoheptulose 1,7-bisphosphate <=> Glycerone phosphate + D-Erythrose 4-phosphate (R01829, EC 4.1.2.13). Catalysed by fructose-bisphosphate aldolase, class II: fba.
9. From the product of step 7: D-Erythrose 4-phosphate + D-Fructose 6-phosphate <=> Sedoheptulose 7-phosphate + D-Glyceraldehyde 3-phosphate. Reaction R08575 (P0092_15935), as in step 2 of module M00007.
10. From the product of step 8: Sedoheptulose 1,7-bisphosphate <=> Sedoheptulose 7-phosphate. Reaction R01845. No gene is listed for this step.
11. Sedoheptulose 7-phosphate + D-Glyceraldehyde 3-phosphate <=> D-Ribose 5-phosphate + D-Xylulose 5-phosphate. Reaction R01641 (P0092_11705, P0092_11710, tkt), as in step 3 of module M00007.
12. D-Ribose 5-phosphate <=> D-Ribulose 5-phosphate. Reaction R01056 (rpiB), as in step 5 of module M00007.
13. From the product of step 11: D-Xylulose 5-phosphate <=> D-Ribulose 5-phosphate. Reaction R01529 (rpe), as in step 4 of module M00007.
14. D-Ribulose 5-phosphate <=> D-Ribulose 1,5-bisphosphate. Reaction R01523. No gene is listed for this step.

Pentose phosphate pathway (Pentose phosphate cycle) (module M00004, partly present)
1. beta-D-Glucose 6-phosphate <=> D-Glucono-1,5-lactone 6-phosphate. Reaction R02736 or R10907. No gene is listed for this step.
2. D-Glucono-1,5-lactone 6-phosphate <=> 6-Phospho-D-gluconate. Reaction R02035. No gene is listed for this step.
3. 6-Phospho-D-gluconate <=> D-Ribulose 5-phosphate. Reaction R01528 or R10221. No gene is listed for this step.
4. D-Ribulose 5-phosphate <=> D-Xylulose 5-phosphate. Reaction R01529 (rpe), as in step 4 of module M00007.
5. From the product of step 3: D-Ribulose 5-phosphate <=> D-Ribose 5-phosphate. Reaction R01056 (rpiB), as in step 5 of module M00007.
6. D-Ribose 5-phosphate + D-Xylulose 5-phosphate <=> Sedoheptulose 7-phosphate + D-Glyceraldehyde 3-phosphate. Reaction R01641 (P0092_11705, P0092_11710, tkt), as in step 3 of module M00007.
7. Sedoheptulose 7-phosphate + D-Glyceraldehyde 3-phosphate <=> D-Erythrose 4-phosphate + D-Fructose 6-phosphate. Reaction R08575 (P0092_15935), as in step 2 of module M00007.
8. D-Erythrose 4-phosphate + D-Xylulose 5-phosphate <=> D-Fructose 6-phosphate + D-Glyceraldehyde 3-phosphate. Reaction R01067 (P0092_11705, P0092_11710, tkt), as in step 1 of module M00007.
9. D-Fructose 6-phosphate <=> alpha-D-Glucose 6-phosphate. alpha-D-Glucose 6-phosphate <=> D-Fructose 6-phosphate (R13199, EC 5.3.1.9). Catalysed by glucose-6-phosphate isomerase: P0092_06865.
10. alpha-D-Glucose 6-phosphate <=> beta-D-Glucose 6-phosphate (R02739, EC 5.3.1.9). Catalysed by glucose-6-phosphate isomerase: P0092_06865.

Reductive acetyl-CoA pathway (Wood-Ljungdahl pathway) (module M00377, partly present)
1. CO2 <=> CO. CO + H2O + 2 Oxidized ferredoxin <=> CO2 + 2 Reduced ferredoxin + 2 H+ (R07157, EC 1.2.7.4). Catalysed by anaerobic carbon-monoxide dehydrogenase iron sulfur subunit: P0092_04620; anaerobic carbon-monoxide dehydrogenase catalytic subunit: cooS (P0092_07465), cooS (P0092_19815).
2. From the substrate of step 1: CO2 <=> Formate. Reaction R00134 or R12754. No gene is listed for this step.
3. Formate + Tetrahydrofolate <=> 10-Formyltetrahydrofolate. Tetrahydrofolate + Formate + ATP <=> ADP + Orthophosphate + 10-Formyltetrahydrofolate (R00943, EC 6.3.4.3). Catalysed by formate--tetrahydrofolate ligase: P0092_00105.
4. 10-Formyltetrahydrofolate <=> 5,10-Methenyltetrahydrofolate. 5,10-Methenyltetrahydrofolate + H2O <=> 10-Formyltetrahydrofolate + H+ (R01655, EC 3.5.4.9). Catalysed by methylenetetrahydrofolate dehydrogenase (NADP+) / methenyltetrahydrofolate cyclohydrolase: folD (P0092_09755).
5. 5,10-Methenyltetrahydrofolate <=> 5,10-Methylenetetrahydrofolate. 5,10-Methylenetetrahydrofolate + NADP+ <=> 5,10-Methenyltetrahydrofolate + NADPH (R01220, EC 1.5.1.5). Catalysed by methylenetetrahydrofolate dehydrogenase (NADP+) / methenyltetrahydrofolate cyclohydrolase: folD.
6. 5,10-Methylenetetrahydrofolate <=> 5-Methyltetrahydrofolate. 5-Methyltetrahydrofolate + NAD+ <=> 5,10-Methylenetetrahydrofolate + NADH + H+ (R07168, EC 1.5.1.54). Catalysed by methylenetetrahydrofolate reductase (NADH): metF (P0092_03450); methionine synthase / methylenetetrahydrofolate reductase (NADH): P0092_04345.
7. CO + 5-Methyltetrahydrofolate <=> Tetrahydrofolate + Acetyl-CoA. Reaction R02289 then R08433 or R10243. No gene is listed for this step.

Semi-phosphorylative Entner-Doudoroff pathway, gluconate => glycerate-3P (module M00308, partly present)
1. D-Gluconic acid <=> 2-Dehydro-3-deoxy-D-gluconate. Reaction R01538. No gene is listed for this step.
2. 2-Dehydro-3-deoxy-D-gluconate <=> 2-Dehydro-3-deoxy-6-phospho-D-gluconate. ATP + 2-Dehydro-3-deoxy-D-gluconate <=> ADP + 2-Dehydro-3-deoxy-6-phospho-D-gluconate (R01541, EC 2.7.1.45). Catalysed by 2-dehydro-3-deoxygluconokinase: P0092_20645.
3. 2-Dehydro-3-deoxy-6-phospho-D-gluconate <=> D-Glyceraldehyde 3-phosphate + Pyruvate (R05605, EC 4.1.2.14). Catalysed by 2-dehydro-3-deoxyphosphogluconate aldolase / (4S)-4-hydroxy-2-oxoglutarate aldolase: P0092_20650.
4. D-Glyceraldehyde 3-phosphate <=> 3-Phospho-D-glyceroyl phosphate. Reaction R01061 (gap), as in step 3 of module M00165. Alternatively: Reaction R01063 (gap), as in step 3 of module M00165.
5. 3-Phospho-D-glyceroyl phosphate <=> 3-Phospho-D-glycerate. Reaction R01512 (tpiA), as in step 2 of module M00165.

Assimilatory sulfate reduction, sulfate => H2S (module M00176, partly present)
1. Sulfate <=> Adenylyl sulfate. ATP + Sulfate <=> Diphosphate + Adenylyl sulfate (R00529, EC 2.7.7.4). Catalysed by bifunctional enzyme CysN/CysC: P0092_11400; sulfate adenylyltransferase subunit 2: P0092_11405.
2. Adenylyl sulfate <=> 3'-Phosphoadenylyl sulfate. ATP + Adenylyl sulfate <=> ADP + 3'-Phosphoadenylyl sulfate (R00509, EC 2.7.1.25). Catalysed by bifunctional enzyme CysN/CysC: P0092_11400.
3. 3'-Phosphoadenylyl sulfate <=> Sulfite. Thioredoxin + 3'-Phosphoadenylyl sulfate <=> Thioredoxin disulfide + Sulfite + Adenosine 3',5'-bisphosphate (R02021, EC 1.8.4.8). Catalysed by phosphoadenosine phosphosulfate reductase: P0092_11410.
4. Sulfite <=> Hydrogen sulfide. Reaction R00858 or R00859. No gene is listed for this step.

Further reactions
  Acetyl-CoA <=> Malonyl-CoA. ATP + Acetyl-CoA + HCO3- <=> ADP + Orthophosphate + Malonyl-CoA (R00742, EC 6.4.1.2). Catalysed by acetyl-CoA carboxylase, biotin carboxylase subunit: accC (P0092_17800); acetyl-CoA carboxylase carboxyl transferase subunit alpha: P0092_17790; acetyl-CoA carboxylase carboxyl transferase subunit beta: accD (P0092_17795); acetyl-CoA carboxylase biotin carboxyl carrier protein: accB (P0092_17805).
  Fumarate <=> (S)-Malate. (S)-Malate <=> Fumarate + H2O (R01082, EC 4.2.1.2). Catalysed by fumarate hydratase subunit alpha: P0092_04715, P0092_05375; fumarate hydratase subunit beta: P0092_04720, P0092_05380.
  4-Hydroxy-2-oxopentanoate <=> Pyruvate + Acetaldehyde. Acetaldehyde + Pyruvate <=> 4-Hydroxy-2-oxopentanoate (R00750, EC 4.1.3.39). Catalysed by 4-hydroxy 2-oxovalerate aldolase: P0092_15850.
  Acetaldehyde <=> Acetyl-CoA. Acetaldehyde + CoA + NAD+ <=> Acetyl-CoA + NADH + H+ (R00228, EC 1.2.1.10). Catalysed by acetaldehyde dehydrogenase / alcohol dehydrogenase: adhE (P0092_20670), adhE (P0092_21465).
  Acetyl-CoA <=> Pyruvate. 2 Reduced ferredoxin + Acetyl-CoA + CO2 + 2 H+ <=> 2 Oxidized ferredoxin + Pyruvate + CoA (R01196, EC 1.2.7.1, 1.2.7.11). Catalysed by pyruvate ferredoxin oxidoreductase alpha subunit: P0092_21640; pyruvate ferredoxin oxidoreductase beta subunit: P0092_21635; pyruvate ferredoxin oxidoreductase delta subunit: P0092_21645; pyruvate ferredoxin oxidoreductase gamma subunit: P0092_21650; 2-oxoglutarate/2-oxoacid ferredoxin oxidoreductase subunit beta: P0092_08460; pyruvate-ferredoxin/flavodoxin oxidoreductase: nifJ (P0092_00090), nifJ (P0092_16655).
  Acetyl-CoA <=> Pyruvate. Pyruvate + CoA + Oxidized flavodoxin <=> Acetyl-CoA + CO2 + Reduced flavodoxin (R10866, EC 1.2.8.1). Catalysed by pyruvate-ferredoxin/flavodoxin oxidoreductase: nifJ.
  Pyruvate <=> Oxaloacetate. ATP + Pyruvate + HCO3- <=> ADP + Orthophosphate + Oxaloacetate (R00344, EC 6.4.1.1). Catalysed by pyruvate carboxylase subunit A: P0092_17810.
  Succinyl-CoA <=> 2-Oxoglutarate. 2 Reduced ferredoxin + Succinyl-CoA + CO2 + 2 H+ <=> 2 Oxidized ferredoxin + 2-Oxoglutarate + CoA (R01197, EC 1.2.7.11, 1.2.7.3). Catalysed by 2-oxoglutarate/2-oxoacid ferredoxin oxidoreductase subunit beta: P0092_08460; 2-oxoglutarate ferredoxin oxidoreductase subunit delta: P0092_08450; 2-oxoglutarate ferredoxin oxidoreductase subunit gamma: P0092_08465.
  2-Oxoglutarate <=> Isocitrate. Isocitrate + NADP+ <=> 2-Oxoglutarate + CO2 + NADPH + H+ (R00267, EC 1.1.1.42). Catalysed by isocitrate dehydrogenase: P0092_03830.
  Isocitrate <=> cis-Aconitate. Isocitrate <=> cis-Aconitate + H2O (R01900, EC 4.2.1.3). Catalysed by aconitate hydratase A / 2-methylisocitrate dehydratase: P0092_14475.
  cis-Aconitate <=> Citrate. Citrate <=> cis-Aconitate + H2O (R01325, EC 4.2.1.3). Catalysed by aconitate hydratase A / 2-methylisocitrate dehydratase: P0092_14475.
  Oxaloacetate + Acetyl-CoA <=> Citrate. Citrate + CoA <=> Acetyl-CoA + H2O + Oxaloacetate (R00351, EC 2.3.3.3, 2.3.3.5). Catalysed by 2-methylcitrate synthase: P0092_03855; citrate (Re)-synthase: P0092_00635, P0092_14480.
  Isocitrate <=> Oxalosuccinate. Isocitrate + NADP+ <=> Oxalosuccinate + NADPH + H+ (R01899, EC 1.1.1.42). Catalysed by isocitrate dehydrogenase: P0092_03830.
  Oxalosuccinate <=> 2-Oxoglutarate. Oxalosuccinate <=> 2-Oxoglutarate + CO2 (R00268, EC 1.1.1.42). Catalysed by isocitrate dehydrogenase: P0092_03830.
  2-Oxoglutarate <=> L-Glutamate. L-Glutamate + NADP+ + H2O <=> 2-Oxoglutarate + Ammonia + NADPH + H+ (R00248, EC 1.4.1.13, 1.4.1.4). Catalysed by glutamate dehydrogenase (NADP+): gdhA (P0092_04675); glutamate synthase (NADPH) small chain: gltA (P0092_03945).
  Glycine <=> L-Serine. 5,10-Methylenetetrahydrofolate + Glycine + H2O <=> Tetrahydrofolate + L-Serine (R00945, EC 2.1.2.1). Catalysed by glycine hydroxymethyltransferase: P0092_11770.
  Hydroxypyruvate <=> D-Glycerate. D-Glycerate + NAD+ <=> Hydroxypyruvate + NADH + H+ (R01388, EC 1.1.1.29). Catalysed by glycerate dehydrogenase: P0092_21615.
  D-Glycerate <=> 2-Phospho-D-glycerate. D-Glycerate + ATP <=> 2-Phospho-D-glycerate + ADP (R08572, EC 2.7.1.165). Catalysed by glycerate 2-kinase: P0092_17910.
  2-Phospho-D-glycerate <=> Phosphoenolpyruvate. 2-Phospho-D-glycerate <=> Phosphoenolpyruvate + H2O (R00658, EC 4.2.1.11). Catalysed by enolase 1/2/3: eno (P0092_15305).
  Phenylacetic acid <=> Phenylacetyl-CoA. ATP + Phenylacetic acid + CoA <=> AMP + Diphosphate + Phenylacetyl-CoA (R02539, EC 6.2.1.30). Catalysed by phenylacetate-CoA ligase: P0092_06525, P0092_10110, P0092_12185, P0092_21660.
  (3S)-3-Hydroxyadipyl-CoA <=> 3-Oxoadipyl-CoA. (3S)-3-Hydroxyadipyl-CoA + NAD+ <=> 3-Oxoadipyl-CoA + NADH + H+ (R06941, EC 1.1.1.157). Catalysed by 3-hydroxybutyryl-CoA dehydrogenase: P0092_10885.
  CO2 <=> Formylmethanofuran. Formylmethanofuran + 2 Oxidized ferredoxin + H2O <=> Methanofuran + 2 Reduced ferredoxin + CO2 + 2 H+ (R03015, EC 1.2.7.12). Catalysed by formylmethanofuran dehydrogenase subunit E: P0092_06060.
  Acetate <=> Acetyl-CoA. ATP + Acetate + CoA <=> AMP + Diphosphate + Acetyl-CoA (R00235, EC 6.2.1.1). Catalysed by acetyl-CoA synthetase: P0092_06985, P0092_07770.
  L-Aspartate <=> 4-Phospho-L-aspartate. ATP + L-Aspartate <=> ADP + 4-Phospho-L-aspartate (R00480, EC 2.7.2.4). Catalysed by aspartate kinase: P0092_07995.
  4-Phospho-L-aspartate <=> L-Aspartate 4-semialdehyde. L-Aspartate 4-semialdehyde + Orthophosphate + NADP+ <=> 4-Phospho-L-aspartate + NADPH + H+ (R02291, EC 1.2.1.11). Catalysed by aspartate-semialdehyde dehydrogenase: asd (P0092_03605).
  L-Ribulose 5-phosphate <=> D-Xylulose 5-phosphate (R05850, EC 5.1.3.4). Catalysed by L-ribulose-5-phosphate 4-epimerase: araD (P0092_21890).
  D-Galacturonate <=> D-Tagaturonate (R01983, EC 5.3.1.12). Catalysed by glucuronate isomerase: uxaC (P0092_01190).
  D-Fructose 6-phosphate <=> D-Fructose 1,6-bisphosphate. ATP + D-Fructose 6-phosphate <=> ADP + D-Fructose 1,6-bisphosphate (R00756, EC 2.7.1.11). Catalysed by 6-phosphofructokinase 1: pfkA (P0092_17915); ATP-dependent phosphofructokinase / diphosphate-dependent phosphofructokinase: P0092_15040.
  (Z)-But-2-ene-1,2,3-tricarboxylate <=> (2S,3R)-3-Hydroxybutane-1,2,3-tricarboxylate. (2S,3R)-3-Hydroxybutane-1,2,3-tricarboxylate <=> (Z)-But-2-ene-1,2,3-tricarboxylate + H2O (R04425, EC 4.2.1.99). Catalysed by aconitate hydratase A / 2-methylisocitrate dehydratase: P0092_14475.
  Acetylene <=> Ethylene. Acetylene + Reduced ferredoxin + 2 H+ + ATP + H2O <=> Ethylene + Oxidized ferredoxin + ADP + Orthophosphate (R05496, EC 1.18.6.1). Catalysed by nitrogenase molybdenum-iron protein alpha chain: P0092_14575; nitrogenase iron protein NifH: nifH (P0092_14590); nitrogenase molybdenum-iron protein beta chain: P0092_14570.
  Glycolate <=> Glyoxylate. Glycolate + NAD+ <=> Glyoxylate + NADH + H+ (R00717, EC 1.1.1.29). Catalysed by glycerate dehydrogenase: P0092_21615.
  Pyruvate <=> Phosphoenolpyruvate. ATP + Pyruvate <=> ADP + Phosphoenolpyruvate (R00200, EC 2.7.1.40). Catalysed by pyruvate kinase: pyk (P0092_03865).
  Pyruvate <=> Acetyl-CoA. Acetyl-CoA + Formate <=> CoA + Pyruvate (R00212, EC 2.3.1.54). Catalysed by formate C-acetyltransferase: pflB (P0092_03670), pflB (P0092_15070).
  (S)-3-Hydroxybutanoyl-CoA <=> Acetoacetyl-CoA. (S)-3-Hydroxybutanoyl-CoA + NADP+ <=> Acetoacetyl-CoA + NADPH + H+ (R01976, EC 1.1.1.157). Catalysed by 3-hydroxybutyryl-CoA dehydrogenase: P0092_10885.
  Oxaloacetate <=> Phosphoenolpyruvate. GTP + Oxaloacetate <=> GDP + Phosphoenolpyruvate + CO2 (R00431, EC 4.1.1.32). Catalysed by phosphoenolpyruvate carboxykinase (GTP): P0092_01140.
  Oxaloacetate <=> Phosphoenolpyruvate. ITP + Oxaloacetate <=> IDP + Phosphoenolpyruvate + CO2 (R00726, EC 4.1.1.32). Catalysed by phosphoenolpyruvate carboxykinase (GTP): P0092_01140.
  L-Glutamate <=> L-Glutamine. 2 L-Glutamate + NADP+ <=> L-Glutamine + 2-Oxoglutarate + NADPH + H+ (R00114, EC 1.4.1.13). Catalysed by glutamate synthase (NADPH) small chain: gltA.
  L-Glutamate <=> L-Glutamyl-tRNA(Glu). tRNA(Glu) + L-Glutamate + ATP <=> L-Glutamyl-tRNA(Glu) + Diphosphate + AMP (R05578, EC 6.1.1.17). Catalysed by glutamyl-tRNA synthetase: gltX (P0092_14270).
  L-Glutamyl-tRNA(Glu) <=> (S)-4-Amino-5-oxopentanoate. L-Glutamyl-tRNA(Glu) + NADPH + H+ <=> (S)-4-Amino-5-oxopentanoate + tRNA(Glu) + NADP+ (R04109, EC 1.2.1.70). Catalysed by glutamyl-tRNA reductase: hemA (P0092_05480).
  (S)-4-Amino-5-oxopentanoate <=> 5-Aminolevulinate. 5-Aminolevulinate <=> (S)-4-Amino-5-oxopentanoate (R02272, EC 5.4.3.8). Catalysed by glutamate-1-semialdehyde 2,1-aminomutase: hemL (P0092_05510), P0092_20245, P0092_20250.
  5-Aminolevulinate <=> Porphobilinogen. 2 5-Aminolevulinate <=> Porphobilinogen + 2 H2O (R00036, EC 4.2.1.24). Catalysed by porphobilinogen synthase: hemB (P0092_05505).
  Porphobilinogen <=> Hydroxymethylbilane. 4 Porphobilinogen + H2O <=> Hydroxymethylbilane + 4 Ammonia (R00084, EC 2.5.1.61). Catalysed by hydroxymethylbilane synthase: hemC (P0092_05495).
  Hydroxymethylbilane <=> Uroporphyrinogen III. Hydroxymethylbilane <=> Uroporphyrinogen III + H2O (R03165, EC 4.2.1.75). Catalysed by uroporphyrinogen III methyltransferase / synthase: cobA (P0092_05500).
  Uroporphyrinogen III <=> Precorrin 2. 2 S-Adenosyl-L-methionine + Uroporphyrinogen III <=> 2 S-Adenosyl-L-homocysteine + Precorrin 2 (R03194, EC 2.1.1.107). Catalysed by uroporphyrinogen III methyltransferase / synthase: cobA.
  3-Phospho-D-glycerate <=> 3-Phosphonooxypyruvate. 3-Phospho-D-glycerate + NAD+ <=> 3-Phosphonooxypyruvate + NADH + H+ (R01513, EC 1.1.1.95). Catalysed by D-3-phosphoglycerate dehydrogenase / 2-oxoglutarate reductase: P0092_03295, P0092_18020.
  Glycerone phosphate <=> Methylglyoxal. Glycerone phosphate <=> Methylglyoxal + Orthophosphate (R01016, EC 4.2.3.3). Catalysed by methylglyoxal synthase: P0092_03925, P0092_06520.
  D-Fructose 6-phosphate <=> D-Fructose 1,6-bisphosphate. Diphosphate + D-Fructose 6-phosphate <=> Orthophosphate + D-Fructose 1,6-bisphosphate (R00764, EC 2.7.1.90). Catalysed by ATP-dependent phosphofructokinase / diphosphate-dependent phosphofructokinase: P0092_15040.
  D-Ribose 5-phosphate <=> 5-Phospho-alpha-D-ribose 1-diphosphate. ATP + D-Ribose 5-phosphate <=> AMP + 5-Phospho-alpha-D-ribose 1-diphosphate (R01049, EC 2.7.6.1). Catalysed by ribose-phosphate pyrophosphokinase: P0092_20455.
  Glutaconyl-1-CoA <=> Crotonoyl-CoA. Glutaconyl-1-CoA <=> Crotonoyl-CoA + CO2 (R03028, EC 1.3.8.6, 7.2.4.5). Catalysed by glutaconyl-CoA/methylmalonyl-CoA decarboxylase subunit gamma: P0092_12090.
  L-Serine <=> O-Acetyl-L-serine. L-Serine + Acetyl-CoA <=> O-Acetyl-L-serine + CoA (R00586, EC 2.3.1.30). Catalysed by serine O-acetyltransferase: cysE (P0092_20960).
  Hydrogen sulfide + O-Acetyl-L-serine <=> Acetate + L-Cysteine. O-Acetyl-L-serine + Hydrogen sulfide <=> L-Cysteine + Acetate (R00897, EC 2.5.1.47). Catalysed by cysteine synthase: P0092_10350, cysK (P0092_20615).
  L-Serine <=> 5,10-Methylenetetrahydromethanopterin. L-Serine + 5,6,7,8-Tetrahydromethanopterin <=> 5,10-Methylenetetrahydromethanopterin + Glycine + H2O (R09099, EC 2.1.2.1). Catalysed by glycine hydroxymethyltransferase: P0092_11770.
  2-Phospho-D-glycerate <=> 3-Phospho-D-glycerate (R01518, EC 5.4.2.12). Catalysed by 2,3-bisphosphoglycerate-independent phosphoglycerate mutase: P0092_00885, gpmI (P0092_15335); 2,3-bisphosphoglycerate-independent phosphoglycerate mutase: P0092_14275.
  alpha-D-Glucose 6-phosphate <=> beta-D-Fructose 6-phosphate (R02740, EC 5.3.1.9). Catalysed by glucose-6-phosphate isomerase: P0092_06865.
  Formylmethanofuran <=> Formate. Formylmethanofuran + H2O <=> Formate + Methanofuran (R08060, EC 1.2.7.12). Catalysed by formylmethanofuran dehydrogenase subunit E: P0092_06060.
  L-Aspartate 4-semialdehyde <=> (2S,4S)-4-Hydroxy-2,3,4,5-tetrahydrodipicolinate. L-Aspartate 4-semialdehyde + Pyruvate <=> (2S,4S)-4-Hydroxy-2,3,4,5-tetrahydrodipicolinate + H2O (R10147, EC 4.3.3.7). Catalysed by 4-hydroxy-tetrahydrodipicolinate synthase: dapA (P0092_07985).
  Ammonia <=> L-Glutamine. ATP + L-Glutamate + Ammonia <=> ADP + Orthophosphate + L-Glutamine (R00253, EC 6.3.1.2). Catalysed by glutamine synthetase: P0092_04590, P0092_04635, P0092_08490.
  Acrylic acid <=> Acrylamide. Acrylic acid + Ammonia <=> Acrylamide + H2O (R05551, EC 3.5.1.4). Catalysed by amidase: P0092_18955.
  3'-Phosphoadenylyl sulfate <=> Adenylyl sulfate. 3'-Phosphoadenylyl sulfate + H2O <=> Adenylyl sulfate + Orthophosphate (R00508, EC 3.1.3.7). Catalysed by bifunctional oligoribonuclease and PAP phosphatase NrnA: P0092_07595.
  Nitrogen <=> Ammonia. 16 ATP + Nitrogen + 8 Reduced ferredoxin + 8 H+ + 16 H2O <=> 16 Orthophosphate + 16 ADP + 8 Oxidized ferredoxin + 2 Ammonia + Hydrogen (R05185, EC 1.18.6.1). Catalysed by nitrogenase molybdenum-iron protein alpha chain: P0092_14575; nitrogenase iron protein NifH: nifH; nitrogenase molybdenum-iron protein beta chain: P0092_14570.
  D-Glucose 1-phosphate <=> UDP-glucose. UTP + D-Glucose 1-phosphate <=> Diphosphate + UDP-glucose (R00289, EC 2.7.7.9). Catalysed by UTP--glucose-1-phosphate uridylyltransferase: galU (P0092_21495).
  Ethanol <=> Acetaldehyde. Ethanol + NADP+ <=> Acetaldehyde + NADPH + H+ (R00746, EC 1.1.1.2). Catalysed by alcohol dehydrogenase (NADP+): P0092_06375.
  Ethanol <=> Acetaldehyde. Ethanol + NAD+ <=> Acetaldehyde + NADH + H+ (R00754, EC 1.1.1.1). Catalysed by acetaldehyde dehydrogenase / alcohol dehydrogenase: adhE.
  D-Fructose 1-phosphate <=> Glycerone phosphate. D-Fructose 1-phosphate <=> Glycerone phosphate + D-Glyceraldehyde (R02568, EC 4.1.2.13). Catalysed by fructose-bisphosphate aldolase, class II: fba.
  alpha-D-Glucose <=> beta-D-Glucose (R01602, EC 5.1.3.3). Catalysed by aldose 1-epimerase: P0092_06775.
  beta-D-Glucose <=> beta-D-Glucose 6-phosphate. ATP + beta-D-Glucose <=> ADP + beta-D-Glucose 6-phosphate (R01600, EC 2.7.1.1, 2.7.1.2). Catalysed by hexokinase: P0092_20815; glucokinase: P0092_10265, P0092_18395.
  alpha-D-Glucose <=> alpha-D-Glucose 6-phosphate. ATP + alpha-D-Glucose <=> ADP + alpha-D-Glucose 6-phosphate (R01786, EC 2.7.1.1, 2.7.1.2). Catalysed by hexokinase: P0092_20815; glucokinase: P0092_10265, P0092_18395.
  D-Glucose 1-phosphate <=> alpha-D-Glucose 6-phosphate (R00959, EC 5.4.2.2). Catalysed by phosphoglucomutase: P0092_06665.
  Butanal <=> Butanoyl-CoA. Butanal + CoA + NAD+ <=> Butanoyl-CoA + NADH + H+ (R01172, EC 1.2.1.10). Catalysed by acetaldehyde dehydrogenase / alcohol dehydrogenase: adhE.
  Butanoyl-CoA <=> Crotonoyl-CoA. Butanoyl-CoA + NAD+ <=> Crotonoyl-CoA + NADH + H+ (R01171, EC 1.3.1.44). Catalysed by enoyl-[acyl-carrier protein] reductase / trans-2-enoyl-CoA reductase (NAD+): P0092_15425.
  D-Glucuronate <=> D-Fructuronate (R01482, EC 5.3.1.12). Catalysed by glucuronate isomerase: uxaC.
  O-Phospho-L-homoserine <=> L-Threonine. O-Phospho-L-homoserine + H2O <=> L-Threonine + Orthophosphate (R01466, EC 4.2.3.1). Catalysed by threonine synthase: thrC (P0092_06890).
  L-Threonine <=> Glycine. L-Threonine <=> Glycine + Acetaldehyde (R00751, EC 4.1.2.48). Catalysed by threonine aldolase: P0092_09955.
  L-Homoserine <=> L-Aspartate 4-semialdehyde. L-Homoserine + NAD+ <=> L-Aspartate 4-semialdehyde + NADH + H+ (R01773, EC 1.1.1.3). Catalysed by homoserine dehydrogenase: P0092_06900.
  L-Homoserine <=> L-Aspartate 4-semialdehyde. L-Homoserine + NADP+ <=> L-Aspartate 4-semialdehyde + NADPH + H+ (R01775, EC 1.1.1.3). Catalysed by homoserine dehydrogenase: P0092_06900.
  L-Homoserine <=> O-Succinyl-L-homoserine. Succinyl-CoA + L-Homoserine <=> CoA + O-Succinyl-L-homoserine (R01777, EC 2.3.1.46). Catalysed by homoserine O-succinyltransferase/O-acetyltransferase: metA (P0092_21000).
  Pectin <=> Pectate. Pectin + n H2O <=> n Methanol + Pectate (R02362, EC 3.1.1.11). Catalysed by pectinesterase: P0092_05225.
  (S)-Lactate <=> Pyruvate. (S)-Lactate + NAD+ <=> Pyruvate + NADH + H+ (R00703, EC 1.1.1.27). Catalysed by L-lactate dehydrogenase: P0092_00695, P0092_04280.
  D-Mannonate <=> D-Fructuronate. D-Mannonate + NAD+ <=> D-Fructuronate + NADH + H+ (R02454, EC 1.1.1.57). Catalysed by fructuronate reductase: P0092_00705, P0092_18465.
  6-Hydroxyhexanoic acid <=> Adipate semialdehyde. 6-Hydroxyhexanoic acid + NADP+ <=> Adipate semialdehyde + NADPH + H+ (R05231, EC 1.1.1.2). Catalysed by alcohol dehydrogenase (NADP+): P0092_06375.
  LL-2,6-Diaminoheptanedioate <=> meso-2,6-Diaminoheptanedioate (R02735, EC 5.1.1.7). Catalysed by diaminopimelate epimerase: dapF (P0092_04790).
  meso-2,6-Diaminoheptanedioate <=> L-Lysine. meso-2,6-Diaminoheptanedioate <=> L-Lysine + CO2 (R00451, EC 4.1.1.20). Catalysed by diaminopimelate decarboxylase: lysA (P0092_04005), P0092_04120, P0092_11605.
  L-Fuculose 1-phosphate <=> (S)-Lactaldehyde + Glycerone phosphate. L-Fuculose 1-phosphate <=> Glycerone phosphate + (S)-Lactaldehyde (R02262, EC 4.1.2.17). Catalysed by L-fuculose-phosphate aldolase: P0092_03320, P0092_05560.
  D-Allose 6-phosphate <=> D-Allulose 6-phosphate (R09030, EC 5.3.1.6). Catalysed by ribose 5-phosphate isomerase B: rpiB.
  O-Phospho-L-serine <=> 3-Phosphonooxypyruvate. O-Phospho-L-serine + 2-Oxoglutarate <=> 3-Phosphonooxypyruvate + L-Glutamate (R04173, EC 2.6.1.52). Catalysed by phosphoserine aminotransferase: serC (P0092_18025).
  2,3,4,5-Tetrahydrodipicolinate <=> (2S,4S)-4-Hydroxy-2,3,4,5-tetrahydrodipicolinate. 2,3,4,5-Tetrahydrodipicolinate + NAD+ + H2O <=> (2S,4S)-4-Hydroxy-2,3,4,5-tetrahydrodipicolinate + NADH + H+ (R04198, EC 1.17.1.8). Catalysed by 4-hydroxy-tetrahydrodipicolinate reductase: dapB (P0092_07925), dapB (P0092_07980).
  2,3,4,5-Tetrahydrodipicolinate <=> (2S,4S)-4-Hydroxy-2,3,4,5-tetrahydrodipicolinate. 2,3,4,5-Tetrahydrodipicolinate + NADP+ + H2O <=> (2S,4S)-4-Hydroxy-2,3,4,5-tetrahydrodipicolinate + NADPH + H+ (R04199, EC 1.17.1.8). Catalysed by 4-hydroxy-tetrahydrodipicolinate reductase: dapB.
  N-Succinyl-LL-2,6-diaminoheptanedioate <=> N-Succinyl-2-L-amino-6-oxoheptanedioate. N-Succinyl-LL-2,6-diaminoheptanedioate + 2-Oxoglutarate <=> N-Succinyl-2-L-amino-6-oxoheptanedioate + L-Glutamate (R04475, EC 2.6.1.17). Catalysed by acetylornithine/N-succinyldiaminopimelate aminotransferase: P0092_19785.
  trans-3-Chloro-2-propene-1-ol <=> trans-3-Chloroallyl aldehyde. trans-3-Chloro-2-propene-1-ol + NAD+ <=> trans-3-Chloroallyl aldehyde + NADH + H+ (R05233, EC 1.1.1.1). Catalysed by acetaldehyde dehydrogenase / alcohol dehydrogenase: adhE.
  cis-3-Chloro-2-propene-1-ol <=> cis-3-Chloroallyl aldehyde. cis-3-Chloro-2-propene-1-ol + NAD+ <=> cis-3-Chloroallyl aldehyde + NADH + H+ (R05234, EC 1.1.1.1). Catalysed by acetaldehyde dehydrogenase / alcohol dehydrogenase: adhE.
  Phenylpropanoate <=> trans-Cinnamate. Phenylpropanoate + NAD+ <=> trans-Cinnamate + NADH + H+ (R02252, EC 1.3.1.31). Catalysed by 2-enoate reductase: P0092_18220.
  D-Mannonate <=> 2-Dehydro-3-deoxy-D-gluconate. D-Mannonate <=> 2-Dehydro-3-deoxy-D-gluconate + H2O (R05606, EC 4.2.1.8). Catalysed by mannonate dehydratase: uxuA (P0092_00710), uxuA (P0092_18470).
  1-Hydroxymethylnaphthalene <=> 1-Naphthaldehyde. 1-Hydroxymethylnaphthalene + NAD+ <=> 1-Naphthaldehyde + NADH + H+ (R06917, EC 1.1.1.1). Catalysed by acetaldehyde dehydrogenase / alcohol dehydrogenase: adhE.
  (2-Naphthyl)methanol <=> 2-Naphthaldehyde. (2-Naphthyl)methanol + NAD+ <=> 2-Naphthaldehyde + NADH + H+ (R06927, EC 1.1.1.1). Catalysed by acetaldehyde dehydrogenase / alcohol dehydrogenase: adhE.
  2-Phenylacetamide <=> Phenylacetic acid. 2-Phenylacetamide + H2O <=> Phenylacetic acid + Ammonia (R02540, EC 3.5.1.4). Catalysed by amidase: P0092_18955.
  Benzamide <=> Benzoate. Benzamide + H2O <=> Benzoate + Ammonia (R05590, EC 3.5.1.4). Catalysed by amidase: P0092_18955.
  2,4-Diamino-6-nitrotoluene <=> 2,4-Diamino-6-hydroxylaminotoluene (R08034, EC 1.12.99.6, 1.2.7.1, 1.2.7.4). Catalysed by pyruvate ferredoxin oxidoreductase alpha subunit: P0092_21640; pyruvate ferredoxin oxidoreductase beta subunit: P0092_21635; pyruvate ferredoxin oxidoreductase delta subunit: P0092_21645; pyruvate ferredoxin oxidoreductase gamma subunit: P0092_21650; anaerobic carbon-monoxide dehydrogenase iron sulfur subunit: P0092_04620; anaerobic carbon-monoxide dehydrogenase catalytic subunit: cooS; hydrogenase large subunit: P0092_17490; hydrogenase small subunit: P0092_17495.
  Gallate <=> 1,2,3-Trihydroxybenzene. Gallate <=> 1,2,3-Trihydroxybenzene + CO2 (R03247, EC 4.1.1.59). Catalysed by gallate decarboxylase subunit B: P0092_21520.

Other genes on the map
  P0092_06380: RbsD/FucU domain-containing protein [K02431; EC 5.1.3.29]
  P0092_18090: RbsD/FucU family protein [K02431; EC 5.1.3.29]

Modules complete in this genome
  Pentose phosphate pathway, non-oxidative phase, fructose-6P => ribose-5P (M00007)
  Phosphate acetyltransferase-acetate kinase pathway, acetyl-CoA => acetate (M00579)
  Nitrogen fixation, nitrogen => ammonia (M00175)

Related pathways
  Glycolysis / Gluconeogenesis; Citrate cycle (TCA cycle); Pentose phosphate pathway; Fructose and mannose metabolism; Ascorbate and aldarate metabolism; Purine metabolism; Glycine, serine and threonine metabolism; Lysine biosynthesis; Tyrosine metabolism; Phenylalanine metabolism; Benzoate degradation; Inositol phosphate metabolism; Pyruvate metabolism; Chloroalkane and chloroalkene degradation; Naphthalene degradation; Aminobenzoate degradation; Glyoxylate and dicarboxylate metabolism; Nitrotoluene degradation; Styrene degradation; Methane metabolism; Carbon fixation by Calvin cycle; Other carbon fixation pathways; Vitamin B6 metabolism; Nicotinate and nicotinamide metabolism; Limonene degradation; Nitrogen metabolism; Sulfur metabolism; Caprolactam degradation
